Cardiolipin Biosynthesis CL(20:5(5Z,8Z,11Z,14Z,17Z)/20:5(5Z,8Z,11Z,14Z,17Z)/22:5(4Z,7Z,10Z,13Z,16Z)/22:5(7Z,10Z,13Z,16Z,19Z)) (SMP0252227)

Organism: Homo sapiens
Category: Metabolite Pathway / Metabolic

Summary:
Cardiolipin (CL) is an important component of the inner mitochondrial membrane where it constitutes about 20% of the total lipid composition. It is essential for the optimal function of numerous enzymes that are involved in mitochondrial energy metabolism (Wikipedia). Cardiolipin biosynthesis occurs mainly in the mitochondria, but there also exists an alternative synthesis route for CDP-diacylglycerol that takes place in the endoplasmic reticulum. This second route may supplement this pathway. All membrane-localized enzymes are coloured dark green in the image. First, dihydroxyacetone phosphate (or glycerone phosphate) from glycolysis is used by the cytosolic enzyme glycerol-3-phosphate dehydrogenase [NAD(+)] to synthesize sn-glycerol 3-phosphate. Second, the mitochondrial outer membrane enzyme glycerol-3-phosphate acyltransferase esterifies an acyl-group to the sn-1 position of sn-glycerol 3-phosphate to form 1-acyl-sn-glycerol 3-phosphate (lysophosphatidic acid or LPA). Third, the enzyme 1-acyl-sn-glycerol-3-phosphate acyltransferase converts LPA into phosphatidic acid (PA or 1,2-diacyl-sn-glycerol 3-phosphate) by esterifying an acyl-group to the sn-2 position of the glycerol backbone. PA is then transferred to the inner mitochondrial membrane to continue cardiolipin synthesis. Fourth, magnesium-dependent phosphatidate cytidylyltransferase catalyzes the conversion of PA into CDP-diacylglycerol. Fifth, CDP-diacylglycerol--glycerol-3-phosphate 3-phosphatidyltransferase synthesizes phosphatidylglycerophosphate (PGP). Sixth, phosphatidylglycerophosphatase and protein-tyrosine phosphatase dephosphorylates PGP to form phosphatidylglycerol (PG). Last, cardiolipin synthase catalyzes the synthesis of cardiolipin by transferring a phosphatidyl group from a second CDP-diacylglycerol to PG. It requires a divalent metal cation cofactor.

Reactions among these elements:
1. Dihydroxyacetone phosphate + NADH => Glycerol 3-phosphate + NAD; enzyme: Glycerol-3-phosphate dehydrogenase [NAD(+)], cytoplasmic (GPD1)
2. CDP-DG(20:5(5Z,8Z,11Z,14Z,17Z)/20:5(5Z,8Z,11Z,14Z,17Z)) + Glycerol 3-phosphate => PGP(20:5(5Z,8Z,11Z,14Z,17Z)/20:5(5Z,8Z,11Z,14Z,17Z)) + Cytidine monophosphate; enzyme: CDP-diacylglycerol--glycerol-3-phosphate 3-phosphatidyltransferase, mitochondrial
3. Eicosapentaenoyl-CoA + Glycerol 3-phosphate => Coenzyme A + LysoPA(20:5(5Z,8Z,11Z,14Z,17Z)/0:0); enzyme: Glycerol-3-phosphate acyltransferase (GPAM)
4. LysoPA(20:5(5Z,8Z,11Z,14Z,17Z)/0:0) + Eicosapentaenoyl-CoA => Coenzyme A + PA(20:5(5Z,8Z,11Z,14Z,17Z)/20:5(5Z,8Z,11Z,14Z,17Z)); enzyme: 1-Acyl-sn-glycerol-3-phosphate acyltransferase epsilon

Proteins:
Glycerol-3-phosphate dehydrogenase [NAD(+)], cytoplasmic (GPD1, P21695); 1-Acyl-sn-glycerol-3-phosphate acyltransferase epsilon (AGPAT5, Q9NUQ2); Phosphatidate cytidylyltransferase 2 (CDS2, O95674); CDP-diacylglycerol--glycerol-3-phosphate 3-phosphatidyltransferase, mitochondrial (PGS1, Q32NB8); Phosphatidylglycerophosphatase and protein-tyrosine phosphatase 1 (PTPMT1, Q8WUK0); Cardiolipin synthase (CRLS1, Q9UJA2); Glycerol-3-phosphate acyltransferase

Genes in the diagram:
GPAM

Metabolites:
CDP-DG(20:5(5Z,8Z,11Z,14Z,17Z)/20:5(5Z,8Z,11Z,14Z,17Z)); CDP-DG(22:5(4Z,7Z,10Z,13Z,16Z)/22:5(7Z,10Z,13Z,16Z,19Z)); Coenzyme A; Cytidine monophosphate; Cytidine triphosphate; Dihydroxyacetone phosphate; Eicosapentaenoyl-CoA; Glycerol 3-phosphate; Hydrogen Ion; LysoPA(20:5(5Z,8Z,11Z,14Z,17Z)/0:0); NAD; NADH; PA(20:5(5Z,8Z,11Z,14Z,17Z)/20:5(5Z,8Z,11Z,14Z,17Z)); PG(16:0/16:0); PGP(20:5(5Z,8Z,11Z,14Z,17Z)/20:5(5Z,8Z,11Z,14Z,17Z)); Phosphate; Pyrophosphate; Water

References:
PMID 16678169, PMID 21173190, PMID 22409430, PMID 18238778, PMID 16460752, PMID 24549054, PMID 7772607, PMID 14702039, PMID 17974005